Thiamine metabolism in Lactobacillus acidophilus
Subsystem of Lactobacillus acidophilus strain P2 (Tjmoutinho/Lactobacillus), a genome-scale metabolic model of Lactobacillus acidophilus. It holds 6 reactions and 5 genes.
The model file names no subsystems; reactions are grouped by the subsystem or pathway that their identifiers have in BiGG, VMH, KEGG or MetaCyc, so a group may be only a fragment of its pathway.

1. ATP:thiamine diphosphotransferase (rxn00440_c), EC 2.7.6.2
   ATP + Thiamin <=> AMP + TPP + H+  (cytosol)
   Genes: 1579__SBML_DOTUSBML_DOT__peg_._1443

2. ATP:thiamin-phosphate phosphotransferase (rxn00438_c), EC 2.7.4.16
   ATP + H+ + Thiamine phosphate <=> ADP + TPP  (cytosol)
   Genes: 1579__SBML_DOTUSBML_DOT__peg_._401

3. Thiamin hydrolase (rxn01537_c), EC 3.5.99.2
   H2O + Thiamin => H+ + Toxopyrimidine + 4-Methyl-5--2-hydroxyethyl-thiazole  (cytosol)
   Genes: 1579__SBML_DOTUSBML_DOT__peg_._530

4. ATP:4-amino-5-hydroxymethyl-2-methylpyrimidine 5-phosphotransferase (rxn02484_c), EC 2.7.1.49
   ATP + Toxopyrimidine <=> ADP + H+ + 4-Amino-5-phosphomethyl-2-methylpyrimidine  (cytosol)
   Genes: 1579__SBML_DOTUSBML_DOT__peg_._645

5. ATP:4-amino-2-methyl-5-phosphomethylpyrimidine phosphotransferase (rxn03108_c), EC 2.7.4.7
   ATP + H+ + 4-Amino-5-phosphomethyl-2-methylpyrimidine <=> ADP + 4-Amino-2-methyl-5-diphosphomethylpyrimidine  (cytosol)
   Genes: 1579__SBML_DOTUSBML_DOT__peg_._645

6. 1-Deoxy-D-xylulose-5-phosphate pyruvate-lyase (carboxylating) (rxn03909_c), EC 2.2.1.7
   Pyruvate + H+ + Glyceraldehyde3-phosphate => CO2 + 1-deoxy-D-xylulose5-phosphate  (cytosol)
   Genes: 1579__SBML_DOTUSBML_DOT__peg_._1053

Genes: 1579__SBML_DOTUSBML_DOT__peg_._645, 1579__SBML_DOTUSBML_DOT__peg_._1443, 1579__SBML_DOTUSBML_DOT__peg_._530, 1579__SBML_DOTUSBML_DOT__peg_._1053, 1579__SBML_DOTUSBML_DOT__peg_._401